AGORA2 Enterococcus faecalis FA2 2: Vitamin B2 metabolism
Organism: Enterococcus faecalis FA2 2
6 reactions and 6 genes.

- 4 Fe2+ + 4 H+ + O2 => 4 Fe3+ + 2 H2O in the cytosol. Ferroxidase (EC 1.16.3.1), encoded by UCI_RS06270. MetaNetX MNXR2250.
- ATP + GTP => AMP + Guanosine 3-diphosphate 5-triphosphate + H+ in the cytosol. GTP diphosphokinase (EC 2.7.6.5), encoded by UCI_RS14250 or UCI_RS16755. MetaNetX MNXR69192.
- H2O + NMN => phosphate + N-Ribosylnicotinamide in the cytosol. 5-Nucleotidase (dTMP) (EC 3.1.3.35, 3.1.3.5, 3.1.3.89), encoded by UCI_RS17600. MetaNetX MNXR15016.
- 5-Amino-6-(5-phosphoribitylamino)uracil + H2O => 4-(1-D-Ribitylamino)-5-aminouracil + phosphate in the cytosol. pyrimidine phosphatase (EC 3.1.3.-), encoded by 1158622.3.1274.peg. MetaNetX MNXR4352.
- ATP + Riboflavin => ADP + FMN + H+ in the cytosol. Riboflavin Kinase (EC 2.7.1.26), encoded by 1158622.3.1517_17_19.peg. KEGG R00549; MetaNetX MNXR103429.
- ATP + FMN + H+ => FAD + Diphosphate in the cytosol. FMN Adenylyltransferase (EC 2.7.7.2), encoded by 1158622.3.1517_17_19.peg. Rhea 17240; KEGG R00161; MetaNetX MNXR95501.